One subsystem of 196620.5 (emmamglass/PATHGENN), a genome-scale metabolic model of Staphylococcus aureus subsp. aureus MW2: 19 reactions and 23 genes.
The model file names no subsystems; reactions are grouped by the subsystem or pathway that their identifiers have in BiGG, VMH, KEGG or MetaCyc, so a group may be only a fragment of its pathway.
Identifiers like sam:MW1328 are KEGG genes, often of other species, which seem to stand in for this genome's matching genes.

1. L-Alanine:NAD+ oxidoreductase (deaminating), EC 1.4.1.1
   H2O + NAD + L-Alanine <=> NADH + NH3 + Pyruvate + H+  (cytosol)
   Genes: sam:MW1328 or ave:Arcve_0937 or sah:SaurJH1_1800

2. ALT, EC 2.6.1.2
   2-Oxoglutarate + L-Alanine <=> Pyruvate + L-Glutamate  (cytosol)
   Genes: bpsc:BBPC_0939

3. Alanine--Glyoxylate Aminotransferase, EC 2.6.1.44
   L-Alanine + Glyoxalate <=> Pyruvate + Glycine  (cytosol)
   Genes: zdf:AN401_02935

4. 2-oxoglutarate-glutamate aminotransferase, EC 2.6.1.1
   2-Oxoglutarate + L-Aspartate <=> Oxaloacetate + L-Glutamate  (cytosol)
   Genes: tphg:FUT81_09625

5. Gaba Transaminase, EC 2.6.1.19
   GABA + 2-Oxoglutarate <=> 4-Oxobutanoate + L-Glutamate  (cytosol)
   Genes: sam:MW2523

6. Glutamate-Ammonia Ligase, EC 6.3.1.2
   ATP + NH3 + L-Glutamate => ADP + Phosphate + L-Glutamine + H+  (cytosol)
   Genes: sam:MW1192

7. GLUN, EC 3.5.1.2, 3.5.1.38, 6.3.5.4
   H2O + L-Glutamine => NH3 + L-Glutamate  (cytosol)
   Genes: haxi:HAALTHF_04080n or sau:SA1045 or sam:MW1086

8. GOGAT, EC 1.4.1.13
   NADP + 2 L-Glutamate <=> NADPH + 2-Oxoglutarate + L-Glutamine + H+  (cytosol)
   Genes: sam:MW0427 or sam:MW0426

9. Glutamate Dehydrogenase 2, EC 1.4.1.3, 1.4.1.4
   H2O + NADP + L-Glutamate <=> NADPH + NH3 + 2-Oxoglutarate + H+  (cytosol)
   Genes: sam:MW0427 or sam:MW0426

10. L-Glutamate:NAD+ oxidoreductase (deaminating), EC 1.4.1.2, 1.4.1.3, 1.4.1.4
   H2O + NAD + L-Glutamate <=> NADH + NH3 + 2-Oxoglutarate + H+  (cytosol)
   Genes: sau:SA0819

11. 2-Oxoglutaramate amidohydrolase, EC 3.5.1.-, 3.5.1.111, 3.5.1.3
   2-Oxoglutaramate + H2O <=> NH3 + 2-Oxoglutarate  (cytosol)
   Genes: sam:MW1958

12. Glucosamine--Fructose-6-Phosphate Aminotransferase (Isomerizing), EC 2.6.1.16
   L-Glutamine + D-fructose-6-phosphate <=> L-Glutamate + D-Glucosamine phosphate  (cytosol)
   Genes: sam:MW2080

13. (S)-1-Pyrroline-5-Carboxylate:Nadp+ Oxidoreductase, EC 1.5.1.12
   2 H2O + NADP + 1-Pyrroline-5-carboxylate <=> NADPH + L-Glutamate + H+  (cytosol)
   Genes: sam:MW2475 or let:O77CONTIG1_03057

14. 1-Pyrroline-5-Carboxylate Dehydrogenase, EC 1.5.1.12
   2 H2O + NAD + 1-Pyrroline-5-carboxylate <=> NADH + L-Glutamate + H+  (cytosol)
   Genes: sam:MW2475 or let:O77CONTIG1_03057

15. 2-Oxosuccinamate amidohydrolase, EC 3.5.1.-, 3.5.1.3
   2-Oxosuccinamate + H2O <=> NH3 + Oxaloacetate  (cytosol)
   Genes: sam:MW1958

16. 2-(Nomega-L-arginino)succinate arginine-lyase (fumarate-forming), EC 4.3.2.1
   L-Argininosuccinate <=> L-Arginine + Fumarate  (cytosol)
   Genes: sam:MW0842 or cbol:CGC65_22565

17. ASNN, EC 3.5.1.1, 3.5.1.38
   L-Asparagine + H2O => NH3 + L-Aspartate  (cytosol)
   Genes: sam:MW1367 or lec:LGMK_02530

18. ARGSS, EC 6.3.4.5
   ATP + L-Aspartate + Citrulline => PPi + AMP + 2 H+ + L-Argininosuccinate  (cytosol)
   Genes: sam:MW0843

19. L-Aspartate:ammonia ligase (AMP-forming), EC 6.3.1.1, 6.3.5.4
   ATP + NH3 + L-Aspartate => PPi + AMP + 2 H+ + L-Asparagine  (cytosol)

Genes: tphg:FUT81_09625, sam:MW2523, sam:MW1192, sam:MW1328, ave:Arcve_0937, sah:SaurJH1_1800, haxi:HAALTHF_04080n, sau:SA1045, sam:MW1086, sam:MW0427, sam:MW0426, sam:MW0842, cbol:CGC65_22565, sau:SA0819, sam:MW1367, lec:LGMK_02530, sam:MW1958, sam:MW0843, bpsc:BBPC_0939, sam:MW2475, let:O77CONTIG1_03057, zdf:AN401_02935, sam:MW2080

Subsystem: Alanine, aspartate and glutamate metabolism